478749.18 (emmamglass/ProbioticsAndWomensHealth): Vitamin B6 metabolism
Organism: Marvinbryantia formatexigens DSM 14469
12 reactions and 10 genes.
The model file names no subsystems; reactions are grouped by the subsystem or pathway that their identifiers have in BiGG, VMH, KEGG or MetaCyc, so a group may be only a fragment of its pathway.
Identifiers like cct:CC1_15350 are KEGG genes, often of other species, which seem to stand in for this genome's matching genes.

- Pyridoxol + ATP <=> Pyridoxine phosphate + ADP + H+ in the cytosol. 2.7.1.35 (Plastidal) (EC 2.7.1.-), encoded by cct:CC1_15350.
- O2 + Pyridoxine phosphate => Pyridoxal phosphate + H2O2 in the cytosol. 1.4.3.5 (Plastidal), encoded by geb:GM18_3286 or metz:METMT2_0748.
- Pyridoxal + ATP <=> Pyridoxal phosphate + ADP + H+ in the cytosol. Rxnbwi-11.D (EC 2.7.1.35), encoded by cct:CC1_15350.
- PM + ATP <=> Pyridoxamine phosphate + ADP + H+ in the cytosol. 2.7.1.35 (Plastidal), encoded by cct:CC1_15350.
- H2O + O2 + Pyridoxamine phosphate => NH3 + Pyridoxal phosphate + H2O2 in the cytosol. 1.4.3.5 (Plastidal), encoded by geb:GM18_3286 or metz:METMT2_0748.
- NADP + Pyridoxol <=> NADPH + H+ + Pyridoxal in the cytosol. PYRIDOXINE-4-DEHYDROGENASE-RXN (EC 1.1.1.65), encoded by bur:Bcep18194_B2855 or muh:HYN43_013670 or selt:BCS37_06970 or eum:ECUMN_1771.
- 4-(Phosphonooxy)-threonine + NAD <=> 2-Amino-3-oxo-4-phosphonooxybutyrate + NADH + H+ in the cytosol. NAD-dependent threonine 4-phosphate dehydrogenase (EC 1.1.1.262), encoded by rhj:HZY79_12550.
- H+ + 2-Amino-3-oxo-4-phosphonooxybutyrate => 3-Amino-2-oxopropyl phosphate + CO2 in the cytosol. rxn05116, encoded by rhj:HZY79_12550.
- 4-(Phosphonooxy)-threonine + 2-Oxoglutarate <=> 2-Oxo-3-hydroxy-4-phosphobutanoate + L-Glutamate in the cytosol. O-Phospho-4-hydroxy-L-threonine:2-oxoglutarate aminotransferase (EC 2.6.1.52), encoded by rgn:RGna_01425.
- O2 + Pyridoxol => H2O2 + Pyridoxal in the cytosol. Pyridoxine:oxygen oxidoreductase (deaminating) (EC 1.1.3.12, 1.4.3.5), encoded by geb:GM18_3286 or metz:METMT2_0748.
- PM + H2O + O2 => NH3 + H2O2 + Pyridoxal in the cytosol. Pyridoxamine:oxygen oxidoreductase (deaminating) (EC 1.4.3.5), encoded by geb:GM18_3286 or metz:METMT2_0748.
- H2O + 4-(Phosphonooxy)-threonine => 4-Hydroxy-L-threonine + Phosphate in the cytosol. O-Phospho-4-hydroxy-L-threonine phospho-lyase (adding water) (EC 4.2.3.1), encoded by byl:A4V09_08420.

Genes: cct:CC1_15350, bur:Bcep18194_B2855, muh:HYN43_013670, selt:BCS37_06970, eum:ECUMN_1771, rhj:HZY79_12550, rgn:RGna_01425, geb:GM18_3286, metz:METMT2_0748, byl:A4V09_08420